bin5.fa_assembly.RAST.mdl (vicru93/Community-scale-metabolic-modelling-in-AD): genome-scale metabolic model of an organism or community that the file does not name
File bin5.fa_assembly.RAST.mdl.xml in the GitHub repository vicru93/Community-scale-metabolic-modelling-in-AD.

The model has 976 reactions, 979 metabolites and 1223 genes. Metabolites by compartment: cytosol 865, extracellular space 114.
The model file names no subsystems; reactions are grouped by the subsystem or pathway that their identifiers have in BiGG, VMH, KEGG or MetaCyc, so a group may be only a fragment of its pathway.

Subsystems (reactions, genes):
- Exchange and demand reactions: 116, 0
- Reactions with no subsystem: 96, 238
- Transport: 63, 154
- Purine metabolism: 46, 54
- Pyrimidine metabolism: 44, 55
- Glycerophospholipid metabolism: 29, 17
- Fatty acid biosynthesis: 26, 25
- Transport, Inner Membrane: 25, 85
- Cysteine and methionine metabolism: 22, 34
- Galactose metabolism: 21, 44
- Glycine, serine and threonine metabolism: 20, 43
- Glycolysis / Gluconeogenesis: 19, 56
- Arginine and proline metabolism: 18, 17
- Pentose and glucuronate interconversions: 16, 52
- Porphyrin and chlorophyll metabolism: 16, 2
- Alanine, aspartate and glutamate metabolism: 15, 54
- Pentose phosphate pathway: 14, 55
- Lysine biosynthesis: 14, 20
- Ubiquinone and other terpenoid-quinone biosynthesis: 14, 15
- Terpenoid backbone biosynthesis: 13, 6
- Amino sugar and nucleotide sugar metabolism: 13, 29
- Nicotinate and nicotinamide metabolism: 13, 17
- Starch and sucrose metabolism: 12, 35
- Transport, extracellular: 12, 6
- Fatty acid elongation: 12, 5
- Histidine metabolism: 11, 8
- Alternate Carbon Metabolism: 11, 23
- Pantothenate and CoA biosynthesis: 10, 17
- Citrate cycle (TCA cycle): 10, 12
- Valine, leucine and isoleucine biosynthesis: 10, 16
- Phenylalanine, tyrosine and tryptophan biosynthesis: 10, 17
- One carbon pool by folate: 9, 9
- Inorganic Ion Transport and Metabolism: 8, 20
- Peptidoglycan biosynthesis: 7, 10
- Methane metabolism: 7, 27
- Glyoxylate and dicarboxylate metabolism: 7, 11
- Pyruvate metabolism: 7, 21
- Streptomycin biosynthesis: 6, 18
- Murein Recycling: 6, 8
- Folate biosynthesis: 5, 6
- Glycerolipid metabolism: 5, 18
- Valine, leucine and isoleucine degradation: 5, 5
- Transport, Outer Membrane Porin: 5, 2
- Nitrogen metabolism: 4, 4
- Fatty Acid Degradation: 4, 7
- Fructose and mannose metabolism: 4, 12
- Cofactor and Prosthetic Group Biosynthesis: 4, 6
- Propanoate metabolism: 4, 14
- biotin biosynthesis I: 4, 8
- Oxidative Phosphorylation: 3, 4
- Ascorbate and aldarate metabolism: 3, 4
- Inositol phosphate metabolism: 3, 4
- D-Alanine metabolism: 3, 12
- molybdenum cofactor biosynthesis: 3, 4
- Thiamine metabolism: 3, 4
- D-Glutamine and D-glutamate metabolism: 3, 10
- Amino Acid Metabolism: 2, 6
- Cysteine Metabolism: 2, 4
- Taurine and hypotaurine metabolism: 2, 2
- Phenylalanine metabolism: 2, 23
- Transport, Nuclear: 2, 4
- Riboflavin metabolism: 2, 1
- Carbon fixation in photosynthetic organisms: 2, 26
- Phosphonate and phosphinate metabolism: 2, 3
- Lipoic acid metabolism: 2, 2
- Murein Biosynthesis: 2, 6
- Biotin metabolism: 2, 2
- Citric Acid Cycle: 2, 2
- Tryptophan metabolism: 2, 2
- Butanoate metabolism: 2, 4
- Glutathione metabolism: 2, 8
- aerobic respiration I (cytochrome c): 2, 4
- Vitamin B6 metabolism: 2, 2
- D-arabinose degradation II: 1, 2
- Selenoamino acid metabolism: 1, 4
- Cyanoamino acid metabolism: 1, 4
- Steroid hormone biosynthesis: 1, 4
- L-lysine biosynthesis I: 1, 4
- Peptidoglycan Metabolism: 1, 2
- Purine and Pyrimidine Biosynthesis: 1, 4
- Benzoate degradation: 1, 2
- choline-O-sulfate degradation: 1, 2
- Oxidoreduction of electron transfer metabolites: 1, 4
- glycerol degradation V: 1, 1
- superpathway of methylglyoxal degradation: 1, 2
- acetoin degradation: 1, 2
- Sulfur metabolism: 1, 1
- Selenocompound metabolism: 1, 1
- L-methionine salvage from L-homocysteine: 1, 2
- Carbon fixation pathways in prokaryotes: 1, 2
- Caprolactam degradation: 1, 2
- Transport, periplasmatic: 1, 2
- beta-Alanine metabolism: 1, 2
- Aminobenzoate degradation: 1, 1
- Cell Envelope Biosynthesis: 1, 1
- sedoheptulose bisphosphate bypass: 1, 2
- pyruvate fermentation to acetate and lactate I: 1, 6
- S-methyl-5'-thioadenosine degradation III: 1, 1
- bis(tungstenpterin) cofactor biosynthesis: 1, 4
- Transport, Mitochondrial: 1, 11
- methylerythritol phosphate pathway I: 1, 2
- UDP-N-acetyl-beta-L-fucosamine biosynthesis: 1, 4
- superpathway of fucose and rhamnose degradation: 1, 4
- Entner-Doudoroff pathway III (semi-phosphorylative): 1, 2
- thioredoxin pathway: 1, 2
- glycogen degradation I: 1, 6
- thiazole component of thiamine diphosphate biosynthesis I: 1, 6
- Transport, Peroxisomal: 1, 0
- Lysine degradation: 1, 0
- Nucleotide Salvage Pathway: 1, 0
- aminopropanol phosphate biosynthesis II: 1, 0
- L-lysine degradation VII: 1, 0
- superpathway of chorismate metabolism: 1, 0
- Valine, leucine, and isoleucine metabolism: 1, 0
- poly(ribitol phosphate) wall teichoic acid biosynthesis I (B. subtilis): 1, 0
- Teichoic acid biosynthesis: 1, 0
- Synthesis and degradation of ketone bodies: 1, 0
- glycine betaine biosynthesis IV (from glycine): 1, 0
- Fatty acid synthesis: 1, 0
- rubber biosynthesis: 1, 0
- enterobacterial common antigen biosynthesis: 1, 0
- Nucleotide Metabolism: 1, 0

Biomass reaction GramNegativeBiomass: 0.0185166 DNA + 0.520917 Protein + 0.0580167 mRNA + 0.00665309 CoA + 0.00665309 ACP + 0.00665309 NAD + 0.00665309 NADP + 0.00665309 K+ + 0.00665309 Mg + 0.00665309 fe3 + 0.00665309 Ca2+ + 0.00665309 Cl- + 0.00665309 Co2+ + 0.00665309 Cu2+ + 0.00665309 FAD + 0.00665309 Fe2+ + 0.00665309 Mn2+ + 0.00665309 Sulfate + 0.00665309 Zn2+ + 0.00665309 Pyridoxal phosphate + 0.00665309 Riboflavin + 0.00665309 S-Adenosyl-L-methionine + 0.00665309 10-Formyltetrahydrofolate + 0.00665309 Tetrahydrofolate + 0.00665309 5-Methyltetrahydrofolate + 0.00665309 GSH + 0.00665309 Heme + 0.00665309 Siroheme + 0.00665309 Spermidine + 0.00665309 Putrescine + 0.00665309 TPP + 0.00665309 Ubiquinone-8 + 0.00665309 2-Demethylmenaquinone 8 + 0.00665309 Menaquinone 8 + 0.00665309 Calomide + 0.00665309 BIOT + 0.00665309 FMN + 0.00665309 UDP-N-acetylglucosamine + 0.0225795 Stearoylcardiolipin (B. subtilis) + 0.0225795 Phosphatidylglycerol dioctadecanoyl + 0.0225795 phosphatidylethanolamine dioctadecanoyl + 0.00300115 Stearoyllipoteichoic acid (n=24), linked, unsubstituted + 0.00300115 Stearoyllipoteichoic acid (n=24), linked, glucose substituted + 0.00300115 Stearoyllipoteichoic acid (n=24), linked, N-acetyl-D-glucosamine + 0.00300115 Stearoyllipoteichoic acid (n=24), linked, D-alanine substituted + 0.00300115 glycerol teichoic acid (n=45), linked, unsubstituted + 0.00300115 glycerol teichoic acid (n=45), linked, D-ala substituted + 0.00300115 glycerol teichoic acid (n=45), linked, glucose substituted + 0.00300115 tcam + 0.00300115 Bactoprenyl diphosphate + 0.00300115 Peptidoglycan polymer (n subunits) + 40 ATP + 40 H2O => 0.00665309 apo-ACP + 39.9933 Phosphate + 0.00665309 Dimethylbenzimidazole + 0.00665309 Cobinamide + 0.0120046 Peptidoglycan polymer (n-1 subunits) + 40 ADP + 40 H+ + Biomass